A KEGG organism pathway
Organism: Sinorhizobium meliloti BL225C (Prokaryotes > Bacteria > Alphaproteobacteria > Sinorhizobium)
Genes are placed on KEGG's reference pathway by orthology. The organism may not use every step.
Only part of this genome's gene assignments is listed here.

[Interactions and regulation (reference wiring, genes placed by orthology)]
The complex of SinmeB_0245 [cheA]/SinmeB_6362 [cheA] + SinmeB_0049 [mcp] group (SinmeB_0049 [mcp], SinmeB_0080 [mcp], SinmeB_0242 [mcp], SinmeB_0316 [mcp], SinmeB_0489 [mcp], SinmeB_1648 [mcp], SinmeB_1974 [mcp], SinmeB_2832 [mcp], SinmeB_6361 [mcp]) + SinmeB_0246 [cheW] group (SinmeB_0246 [cheW], SinmeB_1973 [cheW], SinmeB_2831 [cheW], SinmeB_6360 [cheW]) activates SinmeB_0244 [cheY]/SinmeB_0249 [cheY]/SinmeB_2550 [cheY] and SinmeB_0248 [cheB] group (SinmeB_0248 [cheB], SinmeB_4170 [cheB], SinmeB_6363 [cheB], SinmeB_4169 [cheBR]) by phosphorylation.
SinmeB_0248 [cheB] group inhibits SinmeB_0049 [mcp] group by demethylation.
SinmeB_0247 [cheR]/SinmeB_6359 [cheR]/SinmeB_4169 [cheBR] activates SinmeB_0049 [mcp] group by methylation.
Oxygen is linked to SinmeB_6174 [fixL] (relation type not given).

[Genes]
SinmeB_5988: cytochrome c oxidase, cbb3-type, subunit I [K00404; EC 7.1.1.9]
SinmeB_6168: cytochrome c oxidase, cbb3-type, subunit II [K00405]
SinmeB_1569: ubiquinol-cytochrome c reductase, iron-sulfur subunit [K00411; EC 7.1.1.8]
SinmeB_0247: MCP methyltransferase, CheR-type [K00575; EC 2.1.1.80]
SinmeB_6359: MCP methyltransferase, CheR-type [K00575; EC 2.1.1.80]
SinmeB_0153: acetyl-CoA acetyltransferase [K00626; EC 2.3.1.9]
SinmeB_0498: acetyl-CoA acetyltransferase [K00626; EC 2.3.1.9]
SinmeB_1439: Propanoyl-CoA C-acyltransferase [K00626; EC 2.3.1.9]
SinmeB_3034: acetyl-CoA acetyltransferase [K00626; EC 2.3.1.9]
SinmeB_6305: acetyl-CoA acetyltransferase [K00626; EC 2.3.1.9]
SinmeB_0029: UTP-GlnB uridylyltransferase, GlnD [K00990; EC 2.7.7.59]
SinmeB_1536: Glutaminase [K01425; EC 3.5.1.2]
SinmeB_0313: Glutamate--putrescine ligase [K01915; EC 6.3.1.2]
SinmeB_1384: glutamine synthetase, type I [K01915; EC 6.3.1.2]
SinmeB_2037: Glutamate--ammonia ligase [K01915; EC 6.3.1.2]
SinmeB_2409: glutamine synthetase catalytic region [K01915; EC 6.3.1.2]
SinmeB_0198: polysaccharide export protein [K01991]
SinmeB_0861: polysaccharide export protein [K01991]
SinmeB_0130: putative phosphate-binding periplasmic protein [K02040]
SinmeB_6370: Flp pilus assembly protein CpaB [K02279]
SinmeB_0001: Chromosomal replication initiator protein dnaA [K02313]
SinmeB_0261: flagellar motor stator protein MotA [K02556]
SinmeB_6024: transcriptional regulator, NifA, Fis Family [K02584]
SinmeB_2452: Flp/Fap pilin component [K02651]
SinmeB_6367: Flp/Fap pilin component [K02651]
SinmeB_0049: methyl-accepting chemotaxis sensory transducer with Cache sensor [K03406]
SinmeB_0080: methyl-accepting chemotaxis sensory transducer [K03406]
SinmeB_0242: methyl-accepting chemotaxis sensory transducer [K03406]
SinmeB_0316: methyl-accepting chemotaxis sensory transducer [K03406]
SinmeB_0489: methyl-accepting chemotaxis sensory transducer with Cache sensor [K03406]
SinmeB_1648: methyl-accepting chemotaxis sensory transducer with Cache sensor [K03406]
SinmeB_1974: methyl-accepting chemotaxis sensory transducer [K03406]
SinmeB_2832: methyl-accepting chemotaxis sensory transducer with Pas/Pac sensor [K03406]
SinmeB_6361: methyl-accepting chemotaxis sensory transducer [K03406]
SinmeB_0245: CheA signal transduction histidine kinase [K03407; EC 2.7.13.3]
SinmeB_6362: CheA signal transduction histidine kinase [K03407; EC 2.7.13.3]
SinmeB_0246: CheW protein [K03408]
SinmeB_1973: CheW protein [K03408]
SinmeB_2831: CheW protein [K03408]
SinmeB_6360: CheW protein [K03408]
SinmeB_0248: response regulator receiver modulated CheB methylesterase [K03412; EC 3.1.1.61, 3.5.1.44]
SinmeB_4170: CheB methylesterase [K03412; EC 3.1.1.61, 3.5.1.44]
SinmeB_6363: response regulator receiver modulated CheB methylesterase [K03412; EC 3.1.1.61, 3.5.1.44]
SinmeB_0244: response regulator receiver protein [K03413]
SinmeB_0249: response regulator receiver protein [K03413]
SinmeB_2550: response regulator receiver [K03413]
SinmeB_3509: hydroxyisourate hydrolase [K07127; EC 3.5.2.17]
SinmeB_3875: hydroxyisourate hydrolase [K07127; EC 3.5.2.17]
SinmeB_0646: multi-sensor signal transduction histidine kinase [K07716; EC 2.7.13.3]
SinmeB_2646: transcriptional regulator, LuxR family [K07782]
SinmeB_3049: transcriptional regulator, LuxR family [K07782]
SinmeB_1516: protein of unknown function DUF112 transmembrane [K07793]
SinmeB_4639: protein of unknown function DUF112 transmembrane [K07793]
SinmeB_4767: protein of unknown function DUF112 transmembrane [K07793]
SinmeB_4794: protein of unknown function DUF112 transmembrane [K07793]
SinmeB_6589: protein of unknown function DUF112 transmembrane [K07793]
SinmeB_4640: hypothetical protein [K07794]
SinmeB_4766: hypothetical protein [K07794]
SinmeB_4795: putative tricarboxylic transport membrane protein [K07794]
SinmeB_4641: hypothetical protein [K07795]
SinmeB_4765: hypothetical protein [K07795]
SinmeB_4796: TRAP-T family transporter, periplasmic binding protein [K07795]
SinmeB_3326: cytochrome c class I [K08738]
SinmeB_4491: cytochrome c class I [K08738]
SinmeB_0107: transcriptional regulator, Crp/Fnr family [K10914]
SinmeB_4711: C4-dicarboxylate transport protein [K11103]
SinmeB_0615: PAS/PAC sensor signal transduction histidine kinase [K11357; EC 2.7.13.3]
SinmeB_1442: TRAP dicarboxylate transporter, DctP subunit [K11688]
SinmeB_1448: TRAP dicarboxylate transporter, DctP subunit [K11688]
SinmeB_1733: Extracellular solute-binding protein, family 7 [K11688]
SinmeB_1867: Extracellular solute-binding protein, family 7 [K11688]
SinmeB_3566: Extracellular solute-binding protein, family 7 [K11688]
SinmeB_3738: TRAP dicarboxylate transporter, DctP subunit [K11688]
SinmeB_4238: TRAP dicarboxylate transporter, DctP subunit [K11688]
SinmeB_4300: TRAP dicarboxylate transporter, DctP subunit [K11688]
SinmeB_4356: Extracellular solute-binding protein, family 7 [K11688]
SinmeB_4374: TRAP dicarboxylate transporter, DctP subunit [K11688]
SinmeB_4630: TRAP dicarboxylate transporter, DctP subunit [K11688]
SinmeB_4959: TRAP dicarboxylate transporter, DctP subunit [K11688]
SinmeB_5485: Extracellular solute-binding protein, family 7 [K11688]
SinmeB_5539: TRAP dicarboxylate transporter, DctP subunit [K11688]
SinmeB_1730: Tripartite ATP-independent periplasmic transporter DctQ component [K11689]
SinmeB_1866: Tripartite ATP-independent periplasmic transporter DctQ component [K11689]
SinmeB_3567: Tripartite ATP-independent periplasmic transporter DctQ component [K11689]
SinmeB_3739: Tripartite ATP-independent periplasmic transporter DctQ component [K11689]
SinmeB_4237: Tripartite ATP-independent periplasmic transporter DctQ component [K11689]
SinmeB_4301: Tripartite ATP-independent periplasmic transporter DctQ component [K11689]
SinmeB_4354: Tripartite ATP-independent periplasmic transporter DctQ component [K11689]
SinmeB_4373: Tripartite ATP-independent periplasmic transporter DctQ component [K11689]
SinmeB_4632: Tripartite ATP-independent periplasmic transporter DctQ component [K11689]
SinmeB_4960: Tripartite ATP-independent periplasmic transporter DctQ component [K11689]
SinmeB_5484: Tripartite ATP-independent periplasmic transporter DctQ component [K11689]
SinmeB_5537: Tripartite ATP-independent periplasmic transporter DctQ component [K11689]
SinmeB_1450: TRAP dicarboxylate transporter, DctM subunit [K11690]
SinmeB_1731: TRAP dicarboxylate transporter, DctM subunit [K11690]
SinmeB_1865: TRAP C4-dicarboxylate transport system permease DctM subunit [K11690]
SinmeB_3568: TRAP dicarboxylate transporter, DctM subunit [K11690]
SinmeB_3740: TRAP dicarboxylate transporter, DctM subunit [K11690]
SinmeB_4236: TRAP dicarboxylate transporter, DctM subunit [K11690]
SinmeB_4302: TRAP dicarboxylate transporter, DctM subunit [K11690]
SinmeB_4355: TRAP dicarboxylate transporter, DctM subunit [K11690]
SinmeB_4372: TRAP dicarboxylate transporter, DctM subunit [K11690]
SinmeB_4631: TRAP dicarboxylate transporter, DctM subunit [K11690]
SinmeB_4961: TRAP dicarboxylate transporter, DctM subunit [K11690]
SinmeB_5483: TRAP dicarboxylate transporter, DctM subunit [K11690]
SinmeB_5538: TRAP dicarboxylate transporter, DctM subunit [K11690]
SinmeB_1146: type I secretion outer membrane protein, TolC family [K12340]
SinmeB_4169: MCP methyltransferase/methylesterase, CheR/CheB with PAS/PAC sensor [K13924; EC 2.1.1.80, 3.1.1.61]
SinmeB_6174: multi-sensor signal transduction histidine kinase [K14986; EC 2.7.13.3]
SinmeB_5806: transcriptional regulator, Crp/Fnr family [K15861]
SinmeB_5986: transcriptional regulator, Crp/Fnr family [K15861]
SinmeB_6171: transcriptional regulator, Crp/Fnr family [K15861]
SinmeB_5082: cytochrome c oxidase cbb3-type subunit I/II [K15862; EC 7.1.1.9]
SinmeB_0862: lipopolysaccharide biosynthesis protein [K16692; EC 2.7.10.3]
SinmeB_1443: TRAP C4-dicarboxylate transport system permease DctM subunit [K21393]

Name of this pathway: Two-component system - Sinorhizobium meliloti BL225C
KEGG pathway smq02020
Class: Environmental Information Processing > Signal transduction
